# Galactose metabolism - Gardnerella vaginalis 409-05
KEGG pathway gva00052
Organism: Gardnerella vaginalis 409-05 (Prokaryotes > Bacteria > Actinomycetota > Gardnerella)
The steps and any description are KEGG's general ones. This genome's genes are matched to them by orthology.
Only part of this genome's gene assignments is listed here.
Class: Metabolism > Carbohydrate metabolism

## UDP-Galf biosynthesis, UDP-Glc => UDP-Galf (module M01004, complete in this genome)
1. UDP-glucose <=> UDP-alpha-D-galactose (R00291, EC 5.1.3.2). Catalysed by UDP-glucose 4-epimerase: galE (HMPREF0424_1119).
2. UDP-alpha-D-galactose <=> UDP-alpha-D-galactofuranose (R00505, EC 5.4.99.9). Catalysed by UDP-galactopyranose mutase: glf (HMPREF0424_1179).

## Further reactions
  Sucrose => D-Glucose + D-Fructose. Sucrose + H2O <=> D-Fructose + D-Glucose (R00801, EC 3.2.1.10). Catalysed by oligo-1,6-glucosidase: HMPREF0424_1332.
  D-Glucose 1-phosphate <=> UDP-glucose. UTP + D-Glucose 1-phosphate <=> Diphosphate + UDP-glucose (R00289, EC 2.7.7.9). Catalysed by UTP--glucose-1-phosphate uridylyltransferase: HMPREF0424_0790.
  D-Glucose 1-phosphate <=> alpha-D-Glucose 6-phosphate (R00959, EC 5.4.2.2). Catalysed by phosphoglucomutase: pgm (HMPREF0424_0298).

## Modules complete in this genome
  UDP-Galf biosynthesis, UDP-Glc => UDP-Galf (M01004)
